AGORA2 Clostridium beijerinckii NCIMB 8052: genome-scale metabolic model of Clostridium beijerinckii NCIMB 8052 (version 2.01)
AGORA2 reconstructs the metabolism of human-associated microbes: drafts from KBase/ModelSEED refined with the DEMETER pipeline (Heinken et al. 2023, PMID 36658342).

The model has 1511 reactions, 1280 metabolites and 1281 genes. Metabolites by compartment: cytosol 1113, extracellular space 167.

Subsystems (reactions, genes):
- Glycerophospholipid metabolism: 187, 31
- Exchange/demand reaction: 183, 118
- Transport, extracellular: 173, 267
- Fatty acid synthesis: 100, 23
- Cell wall biosynthesis: 68, 31
- Nucleotide interconversion: 68, 44
- Glycolysis/gluconeogenesis: 35, 63
- Vitamin B12 metabolism: 32, 29
- Folate metabolism: 32, 27
- Pyruvate metabolism: 27, 44
- Arginine and proline metabolism: 25, 33
- Methionine and cysteine metabolism: 25, 45
- Valine, leucine, and isoleucine metabolism: 23, 31
- Pyrimidine synthesis: 22, 17
- Butanoate metabolism: 21, 25
- Starch and sucrose metabolism: 20, 32
- NAD metabolism: 19, 19
- Pyrimidine catabolism: 19, 17
- Peptide metabolism: 18, 7
- Pentose phosphate pathway: 18, 41
- Glycine, serine, alanine, and threonine metabolism: 17, 21
- Pentose and glucuronate interconversions: 16, 32
- Fructose and mannose metabolism: 15, 20
- Citric acid cycle: 14, 12
- Terpenoid backbone biosynthesis: 14, 10
- CoA synthesis: 13, 14
- Aminosugar metabolism: 13, 16
- Thiamine metabolism: 13, 13
- Ubiquinone and other terpenoid-quinone biosynthesis: 13, 4
- Vitamin B2 metabolism: 13, 15
- Histidine metabolism: 13, 14
- Reactions with no subsystem: 13, 24
- Phenylalanine metabolism: 13, 17
- Glyoxylate and dicarboxylate metabolism: 13, 14
- Purine catabolism: 12, 14
- Tryptophan metabolism: 11, 17
- Purine synthesis: 11, 10
- Alanine and aspartate metabolism: 10, 14
- Propanoate metabolism: 9, 20
- Lysine metabolism: 9, 15
- Tyrosine metabolism: 9, 15
- Galactose metabolism: 9, 15
- Glutamate metabolism: 8, 14
- Urea cycle: 8, 10
- Sulfur metabolism: 8, 18
- Inositol phosphate metabolism: 7, 9
- Vitamin B6 metabolism: 7, 8
- Plant polysaccharide degradation: 7, 7
- Drug metabolism: 5, 13
- Biotin metabolism: 5, 7
- Heme synthesis: 5, 5
- Beta-alanine metabolism: 4, 5
- Fatty acid oxidation: 4, 10
- Nucleotide salvage pathway: 4, 6
- Cholesterol metabolism: 4, 5
- Nitrogen metabolism: 4, 8
- Glutathione metabolism: 3, 8
- Tetrahydrobiopterin metabolism: 3, 3
- Squalene and cholesterol synthesis: 3, 4
- Selenoamino acid metabolism: 3, 3
- Lipopolysaccharide biosynthesis: 3, 4
- Unassigned: 3, 3
- Nucleotide sugar metabolism: 2, 4
- tRNA Charging: 2, 2
- Biosynthesis of siderophore group nonribosomal peptides: 2, 2
- Naphthalene degradation: 2, 6
- ROS detoxification: 2, 5
- Aminobenzoate degradation: 1, 1
- Methane metabolism: 1, 2
- Phosphonate and phosphinate metabolism: 1, 1
- Benzoate degradation: 1, 2
- Heparan sulfate degradation: 1, 2
- Ascorbate and aldarate metabolism: 1, 2
- Miscellaneous: 1, 1
- Taurine and hypotaurine metabolism: 1, 1
- O-glycan degradation: 1, 10
- Oxidative phosphorylation: 1, 1
- Vitamin A metabolism: 1, 3
- Carbon fixation in photosynthetic organisms: 1, 1
- Zeatin biosynthesis: 1, 1
- Others: 1, 1
- Bile acid synthesis: 1, 3

Biomass reaction biomass020: 0.0079397 10-Formyltetrahydrofolate + 0.0079397 2-Demethylmenaquinone 8 + 0.0079397 5-Methyltetrahydrofolate + 0.0079397 acyl carrier protein + 0.0018061 Peptidoglycan polymer (n subunits) + 0.0079397 Adenosylcobalamin + 0.0018061 Anteisoheptadecanoyllipoteichoic acid (n=24), linked, unsubstituted + 0.0018061 Anteisoheptadecanoyllipoteichoic acid (n=24), linked, N-acetyl-D-glucosamine + 0.0018061 Anteisoheptadecanoyllipoteichoic acid (n=24), linked, D-alanine substituted + 0.0018061 Anteisoheptadecanoyllipoteichoic acid (n=24), linked, glucose substituted + 0.26756 L-alanine + 0.0079397 S-Adenosyl-L-methionine + 0.1934 L-arginine + 0.14833 L-asparagine + 0.14833 L-aspartate + 41.2914 ATP + 0.0079397 calcium(2+) + 0.0079397 Chloride + 0.0085871 cardiolipin (tetraoctadecanoyl, n-C18:0) + 0.0085871 cardiolipin (14-methyl-hexadecanoyl, anteiso-C17) + 0.0085871 cardiolipin (15-methyl-hexadecanoyl, iso-C17) + 0.0079397 Coenzyme A + 0.0079397 Co2+ + 0.026124 CTP + 0.0079397 Cu2+ + 0.056954 L-cysteine + 0.018854 dATP + 0.0080249 dCTP + 0.0080249 dGTP + DNA replication + 0.018854 dTTP + 0.0079397 Flavin adenine dinucleotide oxidized + 0.0079397 Fe2+ + 0.0079397 Fe3+ + 0.26101 L-glutamine + 0.26101 L-glutamate + 0.40933 Glycine + 0.0018061 glycerol teichoic acid (n=45), linked, unsubstituted + 0.0018061 glycerol teichoic acid (n=45), linked, D-ala substituted + 0.0018061 glycerol teichoic acid (n=45), linked, glucose substituted + 0.0079397 Reduced glutathione + 0.042403 GTP + 41.257 proton + 0.081948 L-histidine + 0.0018061 Isoheptadecanoyllipoteichoic acid (n=24), linked, unsubstituted + 0.0018061 Isoheptadecanoyllipoteichoic acid (n=24), linked, N-acetyl-D-glucosamine + 0.0018061 Isoheptadecanoyllipoteichoic acid (n=24), linked, D-alanine substituted + 0.0018061 Isoheptadecanoyllipoteichoic acid (n=24), linked, glucose substituted + 0.27043 L-isoleucine + 0.0079397 potassium + 0.34746 L-leucine + 0.3237 L-lysine + 0.1135 L-methionine + 0.0079397 magnesium + 0.0079397 Mn2+ + 0.0079397 Menaquinone 8 + 0.0079397 Nicotinamide adenine dinucleotide + 0.0079397 Nicotinamide adenine dinucleotide phosphate + 0.0085871 phosphatidylethanolamine (dioctadecanoyl, n-C18:0) + 0.0085871 Phosphatidylethanolamine (14-methyl-hexadecanoyl, anteiso-C17) + 0.0085871 Phosphatidylethanolamine (15-methyl-hexadecanoyl, iso-C17) + 0.0085871 Phosphatidylglycerol (dioctadecanoyl, n-C18:0) + 0.0085871 Phosphatidylglycerol (14-methyl-hexadecanoyl, anteiso-C17) + 0.0085871 Phosphatidylglycerol (15-methyl-hexadecanoyl, iso-C17) + 0.17619 L-phenylalanine + 0.0079397 Protoheme + 0.16103 L-proline + Protein biosynthesis + 0.0079397 Putrescine + 0.0079397 Pyridoxal 5-phosphate + 0.0079397 Ubiquinone-8 + 0.0079397 Riboflavin + RNA transcription + 0.21675 L-serine + 0.0079397 Siroheme + 0.0079397 sulfate + 0.0079397 Spermidine + 0.0018061 Stearoyllipoteichoic acid (n=24), linked, unsubstituted + 0.0018061 Stearoyllipoteichoic acid (n=24), linked, N-acetyl-D-glucosamine + 0.0018061 Stearoyllipoteichoic acid (n=24), linked, D-alanine substituted + 0.0018061 Stearoyllipoteichoic acid (n=24), linked, glucose substituted + 0.0018061 minor teichoic acid (acetylgalactosamine glucose phosphate, n=30) + 0.001806 teichuronic acid (GlcA + GalNac, 45 repeating unit) + 0.0079397 5,6,7,8-Tetrahydrofolate + 0.0079397 Thiamine diphosphate + 0.18684 L-threonine + 0.054496 L-tryptophan + 0.11104 L-tyrosine + 0.0018061 Undecaprenyl diphosphate + 0.001806 UDP-D-glucuronate + 0.028225 UTP + 0.30772 L-valine + 0.0079397 Zinc => 0.0072242 Peptidoglycan polymer (n-1 subunits) + 41.257 ADP + 0.0079397 apoprotein + Produced biomass + 0.0079397 Cobinamide + 0.0079397 5,6-Dimethylbenzimidazole + 45.354 Water + 41.2491 hydrogenphosphate + 0.1849 Diphosphate